adenosylcobalamin biosynthesis II (aerobic) in an organism or community that the file does not name
Subsystem of gapfilled_cpd03422_c0 (C-CoMP-STC/GEM-mit1002), a genome-scale metabolic model of an organism or community that the file does not name. It holds 4 reactions and 2 genes.
The model file names no subsystems; reactions are grouped by the subsystem or pathway that their identifiers have in BiGG, VMH, KEGG or MetaCyc, so a group may be only a fragment of its pathway.

reaction | equation | compartment | EC | gene rule | PMID
S-adenosyl-L-methionine:uroporphyrinogen-III C-methyltransferase | S-Adenosyl-L-methionine + UroporphyrinogenIII <=> S-Adenosyl-homocysteine + H+ + Precorrin 1 | cytosol | 2.1.1.107 | 645 or 682 | -
S-adenosyl-L-methionine:precorrin-1 C-methyltransferase | S-Adenosyl-L-methionine + Precorrin 1 <=> S-Adenosyl-homocysteine + Precorrin 2 | cytosol | 2.1.1.107 | 645 or 682 | -
rxn47487_c0 | S-Adenosyl-L-methionine + Precorrin 6B => CO2 + S-Adenosyl-homocysteine + precorrin-7 | cytosol | - | - | -
rxn42977_c0 | precorrin-7 + S-Adenosyl-L-methionine => S-Adenosyl-homocysteine + 2 H+ + Precorrin 8 | cytosol | - | - | -

Genes: 645, 682